Alternate Carbon Metabolism in Mycoplasma suis str. Illinois
Subsystem of KBase model GCF_000179035.2, a genome-scale metabolic model of Mycoplasma suis str. Illinois. It holds 3 reactions.
The model file names no subsystems; reactions are grouped by the subsystem or pathway that their identifiers have in BiGG, VMH, KEGG or MetaCyc, so a group may be only a fragment of its pathway.

reaction | equation | compartment | EC | gene rule | PMID
UDP-N-acetyl-D-glucosamine pyrophosphohydrolase (periplasm) | 2 H+ + UMP + N-Acetyl-D-glucosamine1-phosphate => H2O + UDP-N-acetylglucosamine | cytosol | 3.6.1.45 | - | -
allantoate amidohydrolase | CO2 + 2 NH3 + Ureidoglycolate => 2 H2O + 2 H+ + Allantoate | cytosol | 3.5.3.9 | - | -
Phytase (periplasm) | 6 Phosphate + 6 H+ + L-Inositol => 6 H2O + Phytate | cytosol | - | - | -